# Cysteine and methionine metabolism - Methylobacterium sp. NI91
KEGG pathway meni00270
Organism: Methylobacterium sp. NI91 (Prokaryotes > Bacteria > Alphaproteobacteria > Methylobacterium)
Genes are placed on KEGG's reference pathway by orthology. The organism may not use every step.
Class: Metabolism > Amino acid metabolism

Cysteine and methionine are sulfur-containing amino acids. Cysteine is synthesized from serine through different pathways in different organism groups. In bacteria and plants, cysteine is converted from serine (via acetylserine) by transfer of hydrogen sulfide. In animals, methionine-derived homocysteine is used as sulfur source and its condensation product with serine (cystathionine) is converted to cysteine. Cysteine is metabolized to pyruvate in multiple routes. Methionine is an essential amino acid, which animals cannot synthesize. In bacteria and plants, methionine is synthesized from aspartate. S-Adenosylmethionine (SAM), synthesized from methionine and ATP, is a methyl group donor in many important transfer reactions including DNA methylation for regulation of gene expression. SAM may also be used to regenerate methionine in the methionine salvage pathway.

Methionine biosynthesis, aspartate => homoserine => methionine (module M00017, complete in this genome):
1. L-Aspartate => 4-Phospho-L-aspartate. ATP + L-Aspartate <=> ADP + 4-Phospho-L-aspartate (R00480, EC 2.7.2.4). Catalysed by aspartate kinase: GU700_04110.
2. 4-Phospho-L-aspartate => L-Aspartate 4-semialdehyde. L-Aspartate 4-semialdehyde + Orthophosphate + NADP+ <=> 4-Phospho-L-aspartate + NADPH + H+ (R02291, EC 1.2.1.11). Catalysed by aspartate-semialdehyde dehydrogenase: GU700_12300.
3. L-Aspartate 4-semialdehyde <=> L-Homoserine. L-Homoserine + NAD+ <=> L-Aspartate 4-semialdehyde + NADH + H+ (R01773, EC 1.1.1.3). Catalysed by homoserine dehydrogenase: GU700_08725. Alternatively: L-Homoserine + NADP+ <=> L-Aspartate 4-semialdehyde + NADPH + H+ (R01775, EC 1.1.1.3). Catalysed by homoserine dehydrogenase: GU700_08725.
4. L-Homoserine <=> O-Succinyl-L-homoserine. Succinyl-CoA + L-Homoserine <=> CoA + O-Succinyl-L-homoserine (R01777, EC 2.3.1.46). Catalysed by homoserine O-acetyltransferase/O-succinyltransferase: GU700_07050, GU700_15595, GU700_20060.
5. O-Succinyl-L-homoserine => L-Cystathionine. O-Succinyl-L-homoserine + L-Cysteine <=> L-Cystathionine + Succinate (R03260, EC 2.5.1.48). Catalysed by cystathionine gamma-synthase: GU700_13055.
6. From the product of step 3: L-Homoserine => O-Phospho-L-homoserine. Reaction R01771. No gene is listed for this step.
7. O-Phospho-L-homoserine => L-Cystathionine. Reaction R13363. No gene is listed for this step.
8. L-Cystathionine => L-Homocysteine. L-Cystathionine + H2O <=> L-Homocysteine + Ammonia + Pyruvate (R01286, EC 4.4.1.13). Catalysed by cysteine-S-conjugate beta-lyase: metC (GU700_21035).
9. L-Homocysteine => L-Methionine. 5-Methyltetrahydrofolate + L-Homocysteine <=> Tetrahydrofolate + L-Methionine (R00946, EC 2.1.1.13). Catalysed by 5-methyltetrahydrofolate--homocysteine methyltransferase: metH (GU700_07600).

Cysteine biosynthesis, serine => cysteine (module M00021, complete in this genome):
1. L-Serine <=> O-Acetyl-L-serine. L-Serine + Acetyl-CoA <=> O-Acetyl-L-serine + CoA (R00586, EC 2.3.1.30). Catalysed by serine O-acetyltransferase: cysE (GU700_07125), cysE (GU700_09420).
2. O-Acetyl-L-serine + Hydrogen sulfide => L-Cysteine. O-Acetyl-L-serine + Hydrogen sulfide <=> L-Cysteine + Acetate (R00897, EC 2.5.1.47). Catalysed by cysteine synthase: cysK (GU700_04190), GU700_06295.

Methionine degradation (module M00035, partly present):
1. L-Methionine => S-Adenosyl-L-methionine. Orthophosphate + Diphosphate + S-Adenosyl-L-methionine <=> ATP + L-Methionine + H2O (R00177, EC 2.5.1.6). Catalysed by S-adenosylmethionine synthetase: GU700_15265.
2. S-Adenosyl-L-methionine => S-Adenosyl-L-homocysteine. Reaction R04858. No gene is listed for this step.
3. S-Adenosyl-L-homocysteine => L-Homocysteine. S-Adenosyl-L-homocysteine + H2O <=> Adenosine + L-Homocysteine (R00192, EC 3.13.2.1). Catalysed by adenosylhomocysteinase: GU700_22200.
4. L-Serine + L-Homocysteine => L-Cystathionine. Reaction R01290. No gene is listed for this step.

Further reactions:
* 5'-Methylthioadenosine => 5-Methylthio-D-ribose. 5'-Methylthioadenosine + H2O <=> Adenine + 5-Methylthio-D-ribose (R01401, EC 3.2.2.9). Catalysed by adenosylhomocysteine nucleosidase: GU700_16010.
* 5'-Methylthioadenosine => S-Methyl-5-thio-D-ribose 1-phosphate. 5'-Methylthioadenosine + Orthophosphate <=> Adenine + S-Methyl-5-thio-D-ribose 1-phosphate (R01402, EC 2.4.2.28). Catalysed by 5'-methylthioadenosine phosphorylase: GU700_11480; purine-nucleoside/S-methyl-5'-thioadenosine phosphorylase / adenosine deaminase: pgeF (GU700_13195).
* S-Methyl-5-thio-D-ribose 1-phosphate <=> S-Methyl-5-thio-D-ribulose 1-phosphate (R04420, EC 5.3.1.23). Catalysed by methylthioribose-1-phosphate isomerase: mtnA (GU700_02845).
* S-Adenosyl-L-homocysteine => S-Ribosyl-L-homocysteine. S-Adenosyl-L-homocysteine + H2O <=> S-Ribosyl-L-homocysteine + Adenine (R00194, EC 3.2.2.9). Catalysed by adenosylhomocysteine nucleosidase: GU700_16010.
* Methanethiol => L-Methionine. O-Acetyl-L-homoserine + Methanethiol <=> L-Methionine + Acetate (R00651, EC 2.5.1.49). Catalysed by O-acetylhomoserine (thiol)-lyase: GU700_11460, GU700_14505.
* L-Homoserine => O-Acetyl-L-homoserine. Acetyl-CoA + L-Homoserine <=> CoA + O-Acetyl-L-homoserine (R01776, EC 2.3.1.31). Catalysed by homoserine O-acetyltransferase/O-succinyltransferase: GU700_07050, GU700_15595, GU700_20060.
* O-Acetyl-L-homoserine => L-Homocysteine. O-Acetyl-L-homoserine + Hydrogen sulfide <=> L-Homocysteine + Acetate (R01287, EC 2.5.1.49). Catalysed by O-acetylhomoserine (thiol)-lyase: GU700_11460, GU700_14505.
* O-Acetyl-L-homoserine => L-Homocysteine. O-Acetyl-L-homoserine + Thiosulfate + Thioredoxin + H+ <=> L-Homocysteine + Sulfite + Thioredoxin disulfide + Acetate (R02026). Catalysed by cystathionine gamma-synthase: GU700_13055; O-acetylhomoserine (thiol)-lyase: GU700_11460, GU700_14505.
* O-Acetyl-L-homoserine => L-Cystathionine. O-Acetyl-L-homoserine + L-Cysteine <=> L-Cystathionine + Acetate (R03217, EC 2.5.1.48). Catalysed by cystathionine gamma-synthase: GU700_13055.
* O-Succinyl-L-homoserine => 2-Oxobutanoate. O-Succinyl-L-homoserine + H2O <=> 2-Oxobutanoate + Succinate + Ammonia (R00999, EC 2.5.1.48). Catalysed by cystathionine gamma-synthase: GU700_13055.
* 2-Oxobutanoate <=> (S)-2-Aminobutanoate. (S)-2-Aminobutanoate + 2-Oxoglutarate <=> 2-Oxobutanoate + L-Glutamate (R10991, EC 2.6.1.42). Catalysed by branched-chain amino acid aminotransferase: GU700_11610, GU700_19265.
* (S)-2-Aminobutanoate => gamma-L-Glutamyl-L-2-aminobutyrate. ATP + L-Glutamate + (S)-2-Aminobutanoate <=> ADP + Orthophosphate + gamma-L-Glutamyl-L-2-aminobutyrate (R10993, EC 6.3.2.2). Catalysed by glutamate---cysteine ligase: GU700_03815.
* gamma-L-Glutamyl-L-2-aminobutyrate => Ophthalmate. ATP + gamma-L-Glutamyl-L-2-aminobutyrate + Glycine <=> ADP + Orthophosphate + Ophthalmate (R10994, EC 6.3.2.3). Catalysed by glutathione synthase: gshB (GU700_04015).
* O-Succinyl-L-homoserine => L-Homocysteine. O-Succinyl-L-homoserine + Hydrogen sulfide <=> L-Homocysteine + Succinate (R01288, EC 2.5.1.48). Catalysed by cystathionine gamma-synthase: GU700_13055.
* L-Cysteine <=> Pyruvate. L-Cysteine + H2O <=> Hydrogen sulfide + Pyruvate + Ammonia (R00782, EC 4.4.1.13). Catalysed by cysteine-S-conjugate beta-lyase: metC.
* 3-Sulfino-L-alanine => 3-Sulfinylpyruvate. 3-Sulfino-L-alanine + 2-Oxoglutarate <=> 3-Sulfinylpyruvate + L-Glutamate (R02619, EC 2.6.1.1). Catalysed by aspartate aminotransferase: GU700_09250.
* Mercaptopyruvate => Pyruvate. Mercaptopyruvate + Thioredoxin <=> Hydrogen sulfide + Pyruvate + Thioredoxin disulfide (R03105, EC 2.8.1.2). Catalysed by thiosulfate/3-mercaptopyruvate sulfurtransferase: GU700_06605, sseA (GU700_11700).
* L-Cysteine <=> Mercaptopyruvate. L-Cysteine + 2-Oxoglutarate <=> Mercaptopyruvate + Glutamate (R00896, EC 2.6.1.1). Catalysed by aspartate aminotransferase: GU700_09250.
* L-Cysteate <=> 3-Sulfopyruvate. L-Cysteate + 2-Oxoglutarate <=> 3-Sulfopyruvate + L-Glutamate (R02433, EC 2.6.1.1). Catalysed by aspartate aminotransferase: GU700_09250.
* L-Cysteate => HSO3- + Pyruvate. L-Cysteate + H2O <=> Pyruvate + HSO3- + Ammonia (R07634, EC 4.4.1.25). Catalysed by L-cysteate sulfo-lyase: GU700_10700.
* D-Cysteine => Pyruvate. D-Cysteine + H2O <=> Hydrogen sulfide + Ammonia + Pyruvate (R01874, EC 4.4.1.15). Catalysed by D-cysteine desulfhydrase: GU700_10700.
* L-Cystine => Thiocysteine. L-Cystine + H2O <=> Pyruvate + Ammonia + Thiocysteine (R02408, EC 4.4.1.13). Catalysed by cysteine-S-conjugate beta-lyase: metC.
* L-Serine => Dehydroalanine. L-Serine <=> Dehydroalanine + H2O (R00590, EC 4.3.1.17). Catalysed by L-serine dehydratase: GU700_17955.
* O-Phospho-L-serine <=> 3-Phosphonooxypyruvate. O-Phospho-L-serine + 2-Oxoglutarate <=> 3-Phosphonooxypyruvate + L-Glutamate (R04173, EC 2.6.1.52). Catalysed by phosphoserine aminotransferase: GU700_02830.
* 3-Phosphonooxypyruvate <=> 3-Phospho-D-glycerate. 3-Phospho-D-glycerate + NAD+ <=> 3-Phosphonooxypyruvate + NADH + H+ (R01513, EC 1.1.1.95). Catalysed by D-3-phosphoglycerate dehydrogenase / 2-oxoglutarate reductase: GU700_02835, serA (GU700_05510).
* O-Phospho-L-serine => L-Cysteine. O-Phospho-L-serine + Hydrogen sulfide <=> L-Cysteine + Orthophosphate (R07274, EC 2.5.1.47). Catalysed by cysteine synthase: cysK, GU700_06295.
* (2R)-3-Sulfolactate <=> 3-Sulfopyruvate. (2R)-3-Sulfolactate + NAD+ <=> 3-Sulfopyruvate + NADH + H+ (R07136, EC 1.1.1.37). Catalysed by malate dehydrogenase: mdh (GU700_07380).
* D-Cysteate + H2O <=> Pyruvate + HSO3- + Ammonia (R13759). Catalysed by L-cysteate sulfo-lyase: GU700_10700.

Compounds on the reference map, across all species:
S-Adenosyl-L-methionine; S-Adenosyl-L-homocysteine; Pyruvate; L-Alanine; L-Aspartate; Glutathione; Sulfate; L-Serine; L-Methionine; Sulfite; L-Cysteine; 2-Oxobutanoate; L-Homocysteine; 5'-Methylthioadenosine; 3-Phospho-D-glycerate; L-Homoserine; Hydrogen sulfide; Methanethiol; L-Aspartate 4-semialdehyde; L-Cystine; L-Cysteate; 3-Sulfino-L-alanine; D-Cysteine; Mercaptopyruvate; O-Acetyl-L-serine; O-Phospho-L-serine; O-Acetyl-L-homoserine; O-Phospho-L-homoserine; O-Succinyl-L-homoserine; S-Adenosylmethioninamine; 4-Methylthio-2-oxobutanoic acid; 1-Aminocyclopropane-1-carboxylate; L-Homocystine; Thiocysteine; Dehydroalanine; L-Cystathionine; (S)-2-Aminobutanoate; L-Methionine S-oxide; 4-Phospho-L-aspartate; 5-Methylthio-D-ribose; N-Formylmethionine; 3-Phosphonooxypyruvate; S-Inosyl-L-homocysteine; S-Ribosyl-L-homocysteine; S-Methyl-5-thio-D-ribose 1-phosphate; S-Methyl-5-thio-D-ribulose 1-phosphate; Nicotianamine; Aminoacyl-L-methionine; S-Glutathionyl-L-cysteine; 3-Sulfinylpyruvate; 3-Sulfopyruvate; 3-Mercaptolactate; S-Sulfo-L-cysteine; Ethylene; 3-(Methylthio)propanoate; Sulfur dioxide; 1-Deoxy-D-xylulose 5-phosphate; HSO3-; (S)-3-Sulfolactate; (2R)-3-Sulfolactate; 1,2-Dihydroxy-5-(methylthio)pent-1-en-3-one; 2,3-Diketo-5-methylthiopentyl-1-phosphate; 2-Hydroxy-3-keto-5-methylthiopentenyl-1-phosphate; N-Acyl-L-homoserine lactone; 5'-S-Methyl-5'-thioinosine; gamma-L-Glutamyl-L-2-aminobutyrate; Ophthalmate; S-Methyl-1-thio-D-xylulose 5-phosphate

Modules complete in this genome:
* Cysteine biosynthesis, serine => cysteine (M00021)
* Methionine biosynthesis, aspartate => homoserine => methionine (M00017)

Related pathways:
* Glycolysis / Gluconeogenesis; Alanine, aspartate and glutamate metabolism; Glycine, serine and threonine metabolism; Valine, leucine and isoleucine biosynthesis; Taurine and hypotaurine metabolism; Glutathione metabolism; Pyruvate metabolism; Propanoate metabolism; Pantothenate and CoA biosynthesis; Terpenoid backbone biosynthesis; Sulfur metabolism
